NT5006 (franciscozorrilla/melanie_screen_GEMs): Starch and sucrose metabolism
Organism: an organism or community that the file does not name
6 reactions and 7 genes.
The model file names no subsystems; reactions are grouped by the subsystem or pathway that their identifiers have in BiGG, VMH, KEGG or MetaCyc, so a group may be only a fragment of its pathway.

reaction | equation | compartment | EC | gene rule | PMID
Beta-glucosidase | H2O + Cellobiose => 2 D-Glucose | cytosol | 3.2.1.74 | NZ_CP068170_1_2328 | -
Beta-glucoside kinase | ATP + H2O + Cellobiose => ADP + D-Glucose 6-phosphate + D-Glucose + H+ | cytosol | - | NZ_CP068170_1_1371 | -
Beta-fructofuranosidase | H2O + Alpha,alpha'-Trehalose 6-phosphate => D-Fructose + D-Glucose 6-phosphate | cytosol | - | NZ_CP068170_1_3351 | -
Maltose 6  phosphate glucosidase | H2O + Maltose 6'-phosphate => D-Glucose 6-phosphate + D-Glucose | cytosol | 3.2.1.122 | NZ_CP068170_1_145 | -
Alpha glucosidase | H2O + Maltose => 2 D-Glucose | cytosol | 3.2.1.20 | NZ_CP068170_1_2010 or NZ_CP068170_1_2869 or NZ_CP068170_1_987 | -
Maltose phosphorylase | Maltose + Phosphate => D-Glucose + Beta D Glucose 1 phosphate | cytosol | 2.4.1.8 | - | -

Genes: NZ_CP068170_1_2328, NZ_CP068170_1_1371, NZ_CP068170_1_3351, NZ_CP068170_1_145, NZ_CP068170_1_2010, NZ_CP068170_1_2869, NZ_CP068170_1_987